# Glutathione metabolism - Vibrio sp. NTOU-M3
KEGG pathway vio00480
Organism: Vibrio sp. NTOU-M3 (Prokaryotes > Bacteria > other Gammaproteobacteria > Vibrio)
Projected from a reference pathway through KEGG orthologs, so not all of it need apply to this organism.
Only part of this genome's gene assignments is listed here.
Class: Metabolism > Metabolism of other amino acids

Glutathione biosynthesis, glutamate => glutathione (module M00118, complete in this genome):
(1) L-Glutamate => gamma-L-Glutamyl-L-cysteine. ATP + L-Glutamate + L-Cysteine <=> ADP + Orthophosphate + gamma-L-Glutamyl-L-cysteine (R00894, EC 6.3.2.2). Catalysed by glutamate---cysteine ligase: gshA (AB2S62_02160), gshA (AB2S62_16910).
(2) gamma-L-Glutamyl-L-cysteine => Glutathione. ATP + gamma-L-Glutamyl-L-cysteine + Glycine <=> ADP + Orthophosphate + Glutathione (R00497, EC 6.3.2.3). Catalysed by glutathione synthase: gshB (AB2S62_12670), AB2S62_16925.

Further reactions:
  5-Oxoproline => L-Glutamate. ATP + 5-Oxoproline + 2 H2O <=> ADP + Orthophosphate + L-Glutamate (R00251, EC 3.5.2.9). Catalysed by 5-oxoprolinase (ATP-hydrolysing) subunit A: AB2S62_21320; 5-oxoprolinase (ATP-hydrolysing) subunit C: AB2S62_21310.
  NADPH + Glutathione disulfide => NADP+ + Glutathione. 2 Glutathione + NADP+ <=> Glutathione disulfide + NADPH + H+ (R00115, EC 1.8.1.7). Catalysed by glutathione reductase (NADPH): gorA (AB2S62_14140).
  Glutathione => Glutathione disulfide. Hydrogen peroxide + 2 Glutathione <=> Glutathione disulfide + 2 H2O (R00274, EC 1.11.1.9). Catalysed by glutathione peroxidase: AB2S62_08120.
  Glutathione => Cys-Gly + L-Glutamate. Glutathione + H2O <=> Cys-Gly + L-Glutamate (R00494, EC 3.4.19.13). Catalysed by gamma-glutamyltranspeptidase / glutathione hydrolase: ggt (AB2S62_14080).
  Cys-Gly => Glycine + L-Cysteine. Cys-Gly + H2O <=> L-Cysteine + Glycine (R00899, EC 3.4.11.1, 3.4.11.2, 3.4.11.23, 3.4.13.-). Catalysed by leucyl aminopeptidase: pepA (AB2S62_02040); aminopeptidase N: pepN (AB2S62_07740); dipeptidase D: AB2S62_03205; PepB aminopeptidase: pepB (AB2S62_03045).
  Glutathione + L-Amino acid => (5-L-Glutamyl)-L-amino acid + Cys-Gly. Glutathione + L-Amino acid <=> Cys-Gly + (5-L-Glutamyl)-L-amino acid (R01262, EC 2.3.2.2). Catalysed by gamma-glutamyltranspeptidase / glutathione hydrolase: ggt.
  RX + Glutathione => R-S-Glutathione. RX + Glutathione <=> Halide + R-S-Glutathione (R03522, EC 2.5.1.18). Catalysed by glutathione S-transferase: AB2S62_14135, AB2S62_18230, AB2S62_19745.
  R-S-Glutathione => R-S-Cysteinylglycine + L-Glutamate. R-S-Glutathione + H2O <=> R-S-Cysteinylglycine + L-Glutamate (R03916, EC 2.3.2.2). Catalysed by gamma-glutamyltranspeptidase / glutathione hydrolase: ggt.
  R-S-Cysteinylglycine => S-Substituted L-cysteine + Glycine. R-S-Cysteinylglycine + H2O <=> S-Substituted L-cysteine + Glycine (R04951, EC 3.4.11.1, 3.4.11.2, 3.4.11.23, 3.4.13.-). Catalysed by leucyl aminopeptidase: pepA; aminopeptidase N: pepN; dipeptidase D: AB2S62_03205; PepB aminopeptidase: pepB.
  Glutathione => Glutathione disulfide. 2 Glutathione + ROOH <=> Glutathione disulfide + H2O + ROH (R12578, EC 1.11.1.27). Catalysed by glutathione-dependent peroxiredoxin: AB2S62_01050.
  NADP+ => NADPH. Isocitrate + NADP+ <=> 2-Oxoglutarate + CO2 + NADPH + H+ (R00267, EC 1.1.1.42). Catalysed by isocitrate dehydrogenase: AB2S62_04910.
  NADP+ => NADPH. 6-Phospho-D-gluconate + NADP+ <=> D-Ribulose 5-phosphate + CO2 + NADPH + H+ (R01528, EC 1.1.1.44). Catalysed by 6-phosphogluconate dehydrogenase: gndA (AB2S62_19290), gnd (AB2S62_20635).
  NADP+ => NADPH. beta-D-Glucose 6-phosphate + NADP+ <=> D-Glucono-1,5-lactone 6-phosphate + NADPH + H+ (R02736, EC 1.1.1.363, 1.1.1.49). Catalysed by glucose-6-phosphate 1-dehydrogenase: zwf (AB2S62_20645).

Modules complete in this genome:
  Glutathione biosynthesis, glutamate => glutathione (M00118)
